One subsystem of The Consensus Genome-Scale Metabolic Model of Yeast (nsdeshmukh306-ai/cncm-i745-digital-twin), a genome-scale metabolic model of Saccharomyces cerevisiae S288C: 5 reactions and 4 genes.

- ATP + coenzyme A + itaconate ⇌ ADP + itaconyl-CoA + phosphate in the mitochondrion. itaconate-CoA ligase (ADP-forming) (EC 6.2.1.5), encoded by LSC2 [YGR244C] and LSC1 [YOR142W]. PMID 9874242. KEGG R02404; MetaNetX MNXR100884.
- cis-aconitate ⇌ trans-aconitate in the mitochondrion. spontaneous cis-aconitate(3-) to trans-aconitate, no gene assigned. PMID 11329290. KEGG R02244; MetaNetX MNXR95382.
- cis-aconitate ⇌ trans-aconitate in the cytoplasm. spontaneous cis-aconitate(3-) to trans-aconitate, no gene assigned. PMID 11329290. KEGG R02244; MetaNetX MNXR95382.
- S-adenosyl-L-methionine + trans-aconitate → (2E)-3-(methoxycarbonyl)pent-2-enedioic acid + S-adenosyl-L-homocysteine in the cytoplasm. trans-aconitate 3-methyltransferase (EC 2.1.1.145), encoded by TMT1 [YER175C]. PMID 15147181. KEGG R05763; MetaNetX MNXR95383.
- 4-hydroxy-4-methyl-2-oxoglutarate ⇌ 2 pyruvate in the cytoplasm. 4-hydroxy-4-methyl-2-oxoglutarate pyruvate-lyase (pyruvate-forming) (EC 4.1.3.17, 4.1.1.3), encoded by YER010C. KEGG R00008; MetaNetX MNXR106336. added after new annotation (PR #142)

Genes: LSC2, LSC1, TMT1, YER010C

Subsystem: C5-branched dibasic acid metabolism